# De Novo Triacylglycerol Biosynthesis TG(i-20:0/16:0/a-17:0) (SMP0111097, PW112140)

Organism: Bos taurus
Category: Metabolic

## Summary
A triglyceride (TG, triacylglycerol, TAG, or triacylglyceride) is an ester derived from glycerol and three fatty acids. Triglycerides are the main constituents of body fat in humans and other animals, as well as vegetable fat. They are also present in the blood to enable the bidirectional transference of adipose fat and blood glucose from the liver, and are a major component of human skin oils (Wikipedia). De novo biosynthesis of triglycerides is also known as the phosphatidic acid pathway, and it is mainly associated with the liver and adipose tissue. All membrane-localized enzymes are coloured dark green in the image. First, dihydroxyacetone phosphate (or glycerone phosphate) from glycolysis is used by the cytosolic enzyme glycerol-3-phosphate dehydrogenase [NAD(+)] to synthesize sn-glycerol 3-phosphate. Second, the mitochondrial outer membrane enzyme glycerol-3-phosphate acyltransferase esterifies an acyl-group to the sn-1 position of sn-glycerol 3-phosphate to form 1-acyl-sn-glycerol 3-phosphate (lysophosphatidic acid or LPA). The next three steps are localized to the endoplasmic reticulum membrane. The enzyme 1-acyl-sn-glycerol-3-phosphate acyltransferase converts LPA into phosphatidic acid (1,2-diacyl-sn-glycerol 3-phosphate) by esterifying an acyl-group to the sn-2 position of the glycerol backbone. Next, magnesium-dependent phosphatidate phosphatase catalyzes the conversion of phosphatidic acid into diacylglycerol. Last, the enzyme diacylglycerol O-acyltransferase synthesizes triacylglycerol from diacylglycerol and a fatty acyl-CoA.

## Steps
1. NADH + Dihydroxyacetone phosphate + Hydrogen Ion => NAD + Glycerol 3-phosphate; catalyst: Glycerol-3-phosphate dehydrogenase [NAD(+)], cytoplasmic (GPD1)
2. Isoeicosanoyl-CoA + Glycerol 3-phosphate => Coenzyme A + LPA(i-20:0/0:0); catalyst: Dihydroxyacetone phosphate acyltransferase (GNPAT)
3. Transport: LPA(i-20:0/0:0) [Mitochondrial Outer Membrane] => LPA(i-20:0/0:0) [Endoplasmic Reticulum Membrane]
4. LPA(i-20:0/0:0) + Palmityl-CoA => Coenzyme A + PA(i-20:0/16:0); catalyst: 1-acyl-sn-glycerol-3-phosphate acyltransferase alpha (AGPAT1)
5. PA(i-20:0/16:0) + Water => DG(i-20:0/16:0/0:0) + Phosphate; catalyst: Lipin 1 (LPIN1)
6. Anteisoheptadecanoyl-CoA + DG(i-20:0/16:0/0:0) => Coenzyme A + TG(i-20:0/16:0/a-17:0); catalyst: Diacylglycerol O-acyltransferase 1 (DGAT1)

## Linked pathways
Glycolysis via Dihydroxyacetone phosphate

## Proteins
Glycerol-3-phosphate dehydrogenase [NAD(+)], cytoplasmic (GPD1, Q5EA88); Dihydroxyacetone phosphate acyltransferase (GNPAT, A4IF87); Lipin 1 (LPIN1, E1BPE8); Diacylglycerol O-acyltransferase 1 (DGAT1, Q8MK44); 1-acyl-sn-glycerol-3-phosphate acyltransferase alpha (AGPAT1, Q95JH2)

## Metabolites
Anteisoheptadecanoyl-CoA; Coenzyme A; DG(i-20:0/16:0/0:0); Dihydroxyacetone phosphate; Glycerol 3-phosphate; Hydrogen Ion; Isoeicosanoyl-CoA; LPA(i-20:0/0:0); NAD; NADH; PA(i-20:0/16:0); Palmityl-CoA; Phosphate; TG(i-20:0/16:0/a-17:0); Water